One subsystem of B22L (wtscott31/megasphaera-mjr8396c-gem), a genome-scale metabolic model of an organism or community that the file does not name: 7 reactions and 6 genes.

1. L-Cysteine hydrogen-sulfide-lyase (deaminating; pyruvate-forming), EC 4.4.1.13
   H2O + L-Cysteine -> H+ + Pyruvate + NH3 + H2S  (cytosol)
   Genes: NZ_CP007443_1_1333 or NZ_CP007443_1_429 or NZ_CP007443_1_508 or NZ_CP007443_1_526 or NZ_CP007443_1_619 or NZ_CP007443_1_684

2. L-Cystine L-Cysteine-lyase (deaminating), EC 4.4.1.13
   H2O + L-Cystine <-> Pyruvate + NH3 + Thiocysteine  (cytosol)
   Genes: NZ_CP007443_1_1333 or NZ_CP007443_1_429 or NZ_CP007443_1_508 or NZ_CP007443_1_526 or NZ_CP007443_1_619 or NZ_CP007443_1_684

3. Cystathionine L-homocysteine-lyase (deaminating), EC 4.4.1.13
   H2O + Cystathionine -> Pyruvate + NH3 + Homocysteine  (cytosol)
   Genes: NZ_CP007443_1_1333 or NZ_CP007443_1_508 or NZ_CP007443_1_526 or NZ_CP007443_1_619 or NZ_CP007443_1_684

4. Selenocystathionine L-homocysteine-lyase (deaminating), EC 4.4.1.13
   H2O + Selenocystathionine -> Pyruvate + NH3 + Selenohomocysteine  (cytosol)
   Genes: NZ_CP007443_1_1333 or NZ_CP007443_1_508 or NZ_CP007443_1_526 or NZ_CP007443_1_619 or NZ_CP007443_1_684

5. S-Alkyl-L-cysteine alkylthiol-lyase (deaminating), EC 4.4.1.13
   H2O + H+ + S-Alkyl-L-cysteine -> Pyruvate + NH3 + Alkyl thiol  (cytosol)
   Genes: NZ_CP007443_1_1333 or NZ_CP007443_1_508 or NZ_CP007443_1_526 or NZ_CP007443_1_619 or NZ_CP007443_1_684

6. RS-CH2-CH(NH3+)COO- thiol-lyase (deaminating), EC 4.4.1.13
   H2O + H+ + S-Aryl-L-cysteine -> Pyruvate + NH3 + RSH  (cytosol)
   Genes: NZ_CP007443_1_1333 or NZ_CP007443_1_508 or NZ_CP007443_1_526 or NZ_CP007443_1_619 or NZ_CP007443_1_684

7. L-cystathionine L-homocysteine-lyase (deaminating; pyruvate-forming), EC 4.4.1.13
   H2O + (2R)-2-azaniumyl-4-{[(2R)-2-azaniumyl-2-carboxylatoethyl]sulfanyl}butanoate -> Pyruvate + NH3 + Homocysteine  (cytosol)
   Genes: NZ_CP007443_1_1333 or NZ_CP007443_1_508 or NZ_CP007443_1_526 or NZ_CP007443_1_619 or NZ_CP007443_1_684

Genes: NZ_CP007443_1_1333, NZ_CP007443_1_429, NZ_CP007443_1_508, NZ_CP007443_1_526, NZ_CP007443_1_619, NZ_CP007443_1_684

Subsystem: S-(6-hydroxy-4-methylhexan-4-yl)-L-cysteinylglycine degradation